Metabolic pathways - Opisthorchis viverrini (Southeast Asian liver fluke) (part 2 of 6)
KEGG pathway ovi01100
Organism: Opisthorchis viverrini (Southeast Asian liver fluke) (Eukaryotes > Animals > other Protostomes > Flatworms)
Derived from the reference map by orthology, which does not show that the pathway is active here.
Only part of this genome's gene assignments is listed here.

## Histidine degradation, histidine => N-formiminoglutamate => glutamate (module M00045, complete in this genome)
2. Urocanate <=> 4-Imidazolone-5-propanoate. 4-Imidazolone-5-propanoate <=> Urocanate + H2O (R02914, EC 4.2.1.49). Catalysed by urocanate hydratase: T265_01273.
3. 4-Imidazolone-5-propanoate <=> N-Formimino-L-glutamate. 4-Imidazolone-5-propanoate + H2O <=> N-Formimino-L-glutamate (R02288, EC 3.5.2.7). Catalysed by imidazolonepropionase: T265_03349.
4. N-Formimino-L-glutamate <=> N-Formyl-L-glutamate. Reaction R02286.
5. N-Formyl-L-glutamate <=> L-Glutamate. Reaction R00525.
- Alternative to steps 4-5: N-Formimino-L-glutamate <=> L-Glutamate. N-Formimino-L-glutamate + H2O <=> L-Glutamate + Formamide (R02285, EC 3.5.3.8). Catalysed by formiminoglutamase: T265_06801.

## Glycine cleavage system (module M00621, complete in this genome)
1. Glycine + Lipoylprotein <=> [Protein]-S8-aminomethyldihydrolipoyllysine + CO2 (R03425, EC 1.4.4.2). Catalysed by glycine cleavage system P protein (glycine dehydrogenase): T265_04348.
2. [Protein]-S8-aminomethyldihydrolipoyllysine + Tetrahydrofolate <=> Dihydrolipoylprotein + 5,10-Methylenetetrahydrofolate + Ammonia (R04125, EC 2.1.2.10). Catalysed by glycine cleavage system T protein (aminomethyltransferase): T265_11633.
3. Dihydrolipoylprotein <=> Lipoylprotein. Dihydrolipoylprotein + NAD+ <=> Lipoylprotein + NADH + H+ (R03815, EC 1.8.1.4). Catalysed by dihydrolipoyl dehydrogenase: T265_09297.
4. From the substrate of step 2: Glycine + Tetrahydrofolate <=> Ammonia + 5,10-Methylenetetrahydrofolate. Glycine + Tetrahydrofolate + NAD+ <=> 5,10-Methylenetetrahydrofolate + Ammonia + CO2 + NADH + H+ (R01221, EC 1.4.1.27). Catalysed by glycine cleavage system P protein (glycine dehydrogenase): T265_04348; dihydrolipoyl dehydrogenase: T265_09297; glycine cleavage system T protein (aminomethyltransferase): T265_11633.

## Triacylglycerol biosynthesis (module M00089, complete in this genome)
1. sn-Glycerol 3-phosphate <=> 1-Acyl-sn-glycerol 3-phosphate. sn-Glycerol 3-phosphate + Acyl-CoA <=> 1-Acyl-sn-glycerol 3-phosphate + CoA (R00851, EC 2.3.1.15). Catalysed by glycerol-3-phosphate O-acyltransferase 3/4: T265_02153.
2. 1-Acyl-sn-glycerol 3-phosphate <=> Phosphatidate. Phosphatidate + CoA <=> 1-Acyl-sn-glycerol 3-phosphate + Acyl-CoA (R02241, EC 2.3.1.51). Catalysed by lysophosphatidate acyltransferase: T265_07618; lysocardiolipin and lysophospholipid acyltransferase: T265_13251; lysophospholipid acyltransferase 1/2: T265_06718, T265_11912; lysophosphatidiate acyltransferase: T265_08004.
3. Phosphatidate <=> 1,2-Diacyl-sn-glycerol. Phosphatidate + H2O <=> 1,2-Diacyl-sn-glycerol + Orthophosphate (R02239, EC 3.1.3.4). Catalysed by phospholipid phosphatase: T265_05264, T265_06264, T265_08222, T265_10918; phosphatidate phosphatase LPIN: T265_01757, T265_08024.
4. 1,2-Diacyl-sn-glycerol <=> Triacylglycerol. Triacylglycerol + CoA <=> 1,2-Diacyl-sn-glycerol + Acyl-CoA (R02251, EC 2.3.1.20). Catalysed by diacylglycerol O-acyltransferase 1: T265_00228.

## Proline metabolism (module M00972, complete in this genome)
1. L-Ornithine <=> L-Glutamate 5-semialdehyde. L-Ornithine + 2-Oxoglutarate <=> L-Glutamate 5-semialdehyde + L-Glutamate (R00667, EC 2.6.1.13). Catalysed by ornithine--oxo-acid transaminase: T265_05157.
2. L-Glutamate 5-semialdehyde <=> (S)-1-Pyrroline-5-carboxylate. L-Glutamate 5-semialdehyde <=> (S)-1-Pyrroline-5-carboxylate + H2O (R03314). Non-enzymatic.
3. (S)-1-Pyrroline-5-carboxylate <=> L-Proline. L-Proline + NAD+ <=> (S)-1-Pyrroline-5-carboxylate + NADH + H+ (R01248, EC 1.5.1.2). Catalysed by pyrroline-5-carboxylate reductase: T265_06451. Alternatively: L-Proline + NADP+ <=> (S)-1-Pyrroline-5-carboxylate + NADPH + H+ (R01251, EC 1.5.1.2). Catalysed by pyrroline-5-carboxylate reductase: T265_06451.
4. L-Proline <=> (S)-1-Pyrroline-5-carboxylate. L-Proline + Quinone <=> (S)-1-Pyrroline-5-carboxylate + Hydroquinone (R01253, EC 1.5.5.2). Catalysed by proline dehydrogenase: T265_13909.

## C10-C20 isoprenoid biosynthesis, non-plant eukaryotes (module M00367, complete in this genome)
1. Dimethylallyl diphosphate + Isopentenyl diphosphate <=> Geranyl diphosphate. Dimethylallyl diphosphate + Isopentenyl diphosphate <=> Diphosphate + Geranyl diphosphate (R01658, EC 2.5.1.1). Catalysed by farnesyl diphosphate synthase: T265_05166; geranylgeranyl diphosphate synthase, type III: T265_09557.
2. Geranyl diphosphate + Isopentenyl diphosphate <=> trans,trans-Farnesyl diphosphate. Geranyl diphosphate + Isopentenyl diphosphate <=> Diphosphate + trans,trans-Farnesyl diphosphate (R02003, EC 2.5.1.10). Catalysed by farnesyl diphosphate synthase: T265_05166; geranylgeranyl diphosphate synthase, type III: T265_09557.
3. trans,trans-Farnesyl diphosphate + Isopentenyl diphosphate <=> Geranylgeranyl diphosphate. trans,trans-Farnesyl diphosphate + Isopentenyl diphosphate <=> Diphosphate + Geranylgeranyl diphosphate (R02061, EC 2.5.1.29). Catalysed by geranylgeranyl diphosphate synthase, type III: T265_09557.

## Inositol phosphate metabolism, Ins(1,3,4)P3 => phytate (module M00132, complete in this genome)
1. 1D-myo-Inositol 1,3,4-trisphosphate <=> 1D-myo-Inositol 1,3,4,6-tetrakisphosphate. ATP + 1D-myo-Inositol 1,3,4-trisphosphate <=> ADP + 1D-myo-Inositol 1,3,4,6-tetrakisphosphate (R03429, EC 2.7.1.159). Catalysed by inositol-1,3,4-trisphosphate 5/6-kinase / inositol-tetrakisphosphate 1-kinase: T265_09366, T265_09369.
2. 1D-myo-Inositol 1,3,4,6-tetrakisphosphate <=> 1D-myo-Inositol 1,3,4,5,6-pentakisphosphate. ATP + 1D-myo-Inositol 1,3,4,6-tetrakisphosphate <=> ADP + 1D-myo-Inositol 1,3,4,5,6-pentakisphosphate (R03478, EC 2.7.1.140). Catalysed by inositol-polyphosphate multikinase: T265_03185, T265_14432.
3. 1D-myo-Inositol 1,3,4,5,6-pentakisphosphate <=> Phytic acid. Phytic acid + ADP <=> 1D-myo-Inositol 1,3,4,5,6-pentakisphosphate + ATP (R05202, EC 2.7.1.158). Catalysed by inositol-pentakisphosphate 2-kinase: T265_05558.

## Proline biosynthesis, glutamate => proline (module M00015, complete in this genome)
1. L-Glutamate <=> L-Glutamyl 5-phosphate. ATP + L-Glutamate <=> ADP + L-Glutamyl 5-phosphate (R00239, EC 2.7.2.11). Catalysed by delta-1-pyrroline-5-carboxylate synthetase: T265_05909.
2. L-Glutamyl 5-phosphate <=> L-Glutamate 5-semialdehyde. L-Glutamate 5-semialdehyde + Orthophosphate + NADP+ <=> L-Glutamyl 5-phosphate + NADPH + H+ (R03313, EC 1.2.1.41). Catalysed by delta-1-pyrroline-5-carboxylate synthetase: T265_05909.
3. L-Glutamate 5-semialdehyde <=> (S)-1-Pyrroline-5-carboxylate. L-Glutamate 5-semialdehyde <=> (S)-1-Pyrroline-5-carboxylate + H2O (R03314). Non-enzymatic.
4. (S)-1-Pyrroline-5-carboxylate <=> L-Proline. Reaction R01251 (T265_06451), as in step 3 of module M00972.

## Propanoyl-CoA metabolism, propanoyl-CoA => succinyl-CoA (module M00741, complete in this genome)
1. Propanoyl-CoA <=> (S)-Methylmalonyl-CoA. ATP + Propanoyl-CoA + HCO3- <=> ADP + Orthophosphate + (S)-Methylmalonyl-CoA (R01859, EC 6.4.1.3). Catalysed by propionyl-CoA carboxylase alpha subunit: T265_03230; propionyl-CoA carboxylase beta subunit: T265_12000.
2. (S)-Methylmalonyl-CoA <=> (R)-Methylmalonyl-CoA. (R)-Methylmalonyl-CoA <=> (S)-Methylmalonyl-CoA (R02765, EC 5.1.99.1). Catalysed by methylmalonyl-CoA/ethylmalonyl-CoA epimerase: T265_11842.
3. (R)-Methylmalonyl-CoA <=> Succinyl-CoA (R00833, EC 5.4.99.2). Catalysed by methylmalonyl-CoA mutase: T265_14208.

## UDP-Glc biosynthesis, Glc => UDP-Glc (module M00549, complete in this genome)
1. alpha-D-Glucose <=> alpha-D-Glucose 6-phosphate. Reaction R01786 (T265_02773, T265_14585), as in step 1 of module M00001.
2. alpha-D-Glucose 6-phosphate <=> D-Glucose 1-phosphate. D-Glucose 1-phosphate <=> alpha-D-Glucose 6-phosphate (R00959, EC 5.4.2.2). Catalysed by phosphoglucomutase: T265_09883; phosphoglucomutase / phosphopentomutase: T265_00750.
3. D-Glucose 1-phosphate <=> UDP-glucose. UTP + D-Glucose 1-phosphate <=> Diphosphate + UDP-glucose (R00289, EC 2.7.7.9). Catalysed by UTP--glucose-1-phosphate uridylyltransferase: T265_03640, T265_09173.

## Phosphatidylethanolamine (PE) biosynthesis, ethanolamine => PE (module M00092, complete in this genome)
1. Ethanolamine <=> Ethanolamine phosphate. ATP + Ethanolamine <=> ADP + Ethanolamine phosphate (R01468, EC 2.7.1.82). Catalysed by ethanolamine kinase: T265_05217; choline/ethanolamine kinase: T265_09332, T265_09333.
2. Ethanolamine phosphate <=> CDP-ethanolamine. CTP + Ethanolamine phosphate <=> Diphosphate + CDP-ethanolamine (R02038, EC 2.7.7.14). Catalysed by ethanolamine-phosphate cytidylyltransferase: T265_12884.
3. CDP-ethanolamine <=> Phosphatidylethanolamine. CDP-ethanolamine + 1,2-Diacyl-sn-glycerol <=> CMP + Phosphatidylethanolamine (R02057, EC 2.7.8.1). Catalysed by ethanolaminephosphotransferase: T265_05573.

## Glycogen biosynthesis, glucose-1P => glycogen/starch (module M00854, complete in this genome)
1. D-Glucose 1-phosphate <=> UDP-glucose. Reaction R00289 (T265_03640, T265_09173), as in step 3 of module M00549.
2. UDP-glucose <=> Amylose. UDP-glucose + Amylose <=> UDP + Amylose (R00292, EC 2.4.1.11). Catalysed by glycogen synthase: T265_08924; glycogenin: T265_03971, T265_08805.
3. From the substrate of step 1: D-Glucose 1-phosphate <=> ADP-glucose. Reaction R00948.
4. ADP-glucose <=> Amylose. Reaction R02421.
5. Amylose <=> Starch (R02110, EC 2.4.1.18). Catalysed by 1,4-alpha-glucan branching enzyme: T265_01917.

## UDP-GlcNAc biosynthesis, GlcNAc => UDP-GlcNAc (module M01003, complete in this genome)
1. N-Acetyl-D-glucosamine <=> N-Acetyl-D-glucosamine 6-phosphate. ATP + N-Acetyl-D-glucosamine <=> ADP + N-Acetyl-D-glucosamine 6-phosphate (R01201, EC 2.7.1.59). Catalysed by N-acetylglucosamine kinase: T265_01266, T265_01269.
2. N-Acetyl-D-glucosamine 6-phosphate <=> N-Acetyl-alpha-D-glucosamine 1-phosphate (R08193, EC 5.4.2.3). Catalysed by phosphoacetylglucosamine mutase: T265_14423.
3. N-Acetyl-alpha-D-glucosamine 1-phosphate <=> UDP-N-acetyl-alpha-D-glucosamine. UTP + N-Acetyl-alpha-D-glucosamine 1-phosphate <=> Diphosphate + UDP-N-acetyl-alpha-D-glucosamine (R00416, EC 2.7.7.23). Catalysed by UDP-N-acetylglucosamine/UDP-N-acetylgalactosamine diphosphorylase: T265_08197.

## Glycogen degradation, glycogen => glucose-6P (module M00855, complete in this genome)
1. Starch <=> D-Glucose 1-phosphate. Starch + Orthophosphate <=> Amylose + D-Glucose 1-phosphate (R02111, EC 2.4.1.1). Catalysed by glycogen phosphorylase: T265_00887, T265_03696, T265_15374; glycogen debranching enzyme: T265_15000.
2. D-Glucose 1-phosphate <=> D-Glucose 6-phosphate (R08639, EC 5.4.2.2). Catalysed by phosphoglucomutase: T265_09883.

## Lipoic acid biosynthesis, eukaryotes, octanoyl-ACP => dihydrolipoyl-H (module M00882, complete in this genome)
1. Octanoyl-[acp] <=> [Glycine cleavage system H]-N6-octanoyl-L-lysine. Octanoyl-[acp] + Glycine cleavage system H <=> [Glycine cleavage system H]-N6-octanoyl-L-lysine + Acyl-carrier protein (R12428, EC 2.3.1.181). Catalysed by lipoyl(octanoyl) transferase 2: T265_06648.
2. [Glycine cleavage system H]-N6-octanoyl-L-lysine <=> Dihydrolipoylprotein. [Glycine cleavage system H]-N6-octanoyl-L-lysine + [Fe-S] cluster scaffold protein carrying a [4Fe-4S]2+ cluster + 2 S-Adenosyl-L-methionine + 2 Reduced [2Fe-2S] ferredoxin + 8 H+ <=> Dihydrolipoylprotein + [Fe-S] cluster scaffold protein + 2 Hydrogen sulfide + 4 Fe2+ + 2 L-Methionine + 2 5'-Deoxyadenosine + 2 Oxidized [2Fe-2S] ferredoxin (R12424, EC 2.8.1.8). Catalysed by lipoyl synthase: T265_00618.

## GDP-L-Fuc biosynthesis, GDP-Man => GDP-L-Fuc (module M01016, complete in this genome)
1. GDP-mannose <=> GDP-4-dehydro-6-deoxy-D-mannose. GDP-mannose <=> GDP-4-dehydro-6-deoxy-D-mannose + H2O (R00888, EC 4.2.1.47). Catalysed by GDPmannose 4,6-dehydratase: T265_11343.
2. GDP-4-dehydro-6-deoxy-D-mannose <=> GDP-L-fucose. GDP-L-fucose + NADP+ <=> GDP-4-dehydro-6-deoxy-D-mannose + NADPH + H+ (R05692, EC 1.1.1.271). Catalysed by GDP-L-fucose synthase: T265_03011.

## N-glycan precursor biosynthesis (module M00055, partly present)
1. Dolichyl phosphate <=> N-Acetyl-D-glucosaminyldiphosphodolichol. UDP-N-acetyl-alpha-D-glucosamine + Dolichyl phosphate <=> UMP + N-Acetyl-D-glucosaminyldiphosphodolichol (R05969, EC 2.7.8.15). Catalysed by UDP-N-acetylglucosamine--dolichyl-phosphate N-acetylglucosaminephosphotransferase: T265_01485.
2. N-Acetyl-D-glucosaminyldiphosphodolichol <=> N,N'-Chitobiosyldiphosphodolichol. UDP-N-acetyl-D-glucosamine + N-Acetyl-D-glucosaminyldiphosphodolichol <=> UDP + N,N'-Chitobiosyldiphosphodolichol (R05970, EC 2.4.1.141). Catalysed by beta-1,4-N-acetylglucosaminyltransferase: T265_05095; beta-1,4-N-acetylglucosaminyltransferase: T265_03583.
3. N,N'-Chitobiosyldiphosphodolichol <=> (GlcNAc)2 (Man)1 (PP-Dol)1. GDP-D-mannose + N,N'-Chitobiosyldiphosphodolichol <=> GDP + G00003 (R05972, EC 2.4.1.142). Catalysed by beta-1,4-mannosyltransferase: T265_13012.
4. (GlcNAc)2 (Man)1 (PP-Dol)1 <=> (GlcNAc)2 (Man)2 (PP-Dol)1. GDP-D-mannose + G00003 <=> GDP + G00004 (R05973, EC 2.4.1.132). Catalysed by alpha-1,3/alpha-1,6-mannosyltransferase: T265_04788.
5. (GlcNAc)2 (Man)2 (PP-Dol)1 <=> (GlcNAc)2 (Man)3 (PP-Dol)1. GDP-D-mannose + G00004 <=> GDP + G00005 (R06238, EC 2.4.1.257). Catalysed by alpha-1,3/alpha-1,6-mannosyltransferase: T265_04788.
6. (GlcNAc)2 (Man)3 (PP-Dol)1 <=> (GlcNAc)2 (Man)4 (PP-Dol)1. G00005 + GDP-D-mannose <=> G10526 + GDP (R06127, EC 2.4.1.131). Catalysed by alpha-1,2-mannosyltransferase: T265_14071.
7. (GlcNAc)2 (Man)4 (PP-Dol)1 <=> (GlcNAc)2 (Man)5 (PP-Dol)1. G10526 + GDP-D-mannose <=> G00006 + GDP (R06128, EC 2.4.1.131). Catalysed by alpha-1,2-mannosyltransferase: T265_14071.
8. (GlcNAc)2 (Man)5 (PP-Dol)1 <=> (GlcNAc)2 (Man)6 (PP-Dol)1. Dolichyl phosphate D-mannose + G00006 <=> Dolichyl phosphate + G10595 (R06258, EC 2.4.1.258). Catalysed by alpha-1,3-mannosyltransferase: T265_08463.
9. (GlcNAc)2 (Man)6 (PP-Dol)1 <=> (GlcNAc)2 (Man)7 (PP-Dol)1. Dolichyl phosphate D-mannose + G10595 <=> Dolichyl phosphate + G10596 (R06259, EC 2.4.1.259). Catalysed by alpha-1,2-mannosyltransferase: T265_11152.
10. (GlcNAc)2 (Man)7 (PP-Dol)1 <=> (GlcNAc)2 (Man)8 (PP-Dol)1. Dolichyl phosphate D-mannose + G10596 <=> Dolichyl phosphate + G10597 (R06260, EC 2.4.1.260). Catalysed by alpha-1,6-mannosyltransferase: T265_07001.
11. (GlcNAc)2 (Man)8 (PP-Dol)1 <=> (GlcNAc)2 (Man)9 (PP-Dol)1. Dolichyl phosphate D-mannose + G10597 <=> Dolichyl phosphate + G00007 (R06261, EC 2.4.1.261). Catalysed by alpha-1,2-mannosyltransferase: T265_11152.
12. From the substrate of step 1: Dolichyl phosphate <=> Dolichyl beta-D-glucosyl phosphate. UDP-glucose + Dolichyl phosphate <=> UDP + Dolichyl beta-D-glucosyl phosphate (R01005, EC 2.4.1.117). Catalysed by dolichyl-phosphate beta-glucosyltransferase: T265_02152.
13. Dolichyl beta-D-glucosyl phosphate + (GlcNAc)2 (Man)9 (PP-Dol)1 <=> (Glc)1 (GlcNAc)2 (Man)9 (PP-Dol)1. Dolichyl D-glucosyl phosphate + G00007 <=> Dolichyl phosphate + G10598 (R06262, EC 2.4.1.267). Catalysed by alpha-1,3-glucosyltransferase: T265_02855.
14. (Glc)1 (GlcNAc)2 (Man)9 (PP-Dol)1 <=> (Glc)2 (GlcNAc)2 (Man)9 (PP-Dol)1. Dolichyl D-glucosyl phosphate + G10598 <=> Dolichyl phosphate + G10599 (R06263, EC 2.4.1.265). Catalysed by alpha-1,3-glucosyltransferase: T265_13860.
15. (Glc)2 (GlcNAc)2 (Man)9 (PP-Dol)1 <=> (Glc)3 (GlcNAc)2 (Man)9 (PP-Dol)1. Reaction R06264.

## Pentose phosphate pathway (Pentose phosphate cycle) (module M00004, partly present)
1. beta-D-Glucose 6-phosphate <=> D-Glucono-1,5-lactone 6-phosphate. Reaction R02736 (T265_04324), as in step 1 of module M00006. Alternatively: Reaction R10907 (T265_04324), as in step 1 of module M00006.
2. D-Glucono-1,5-lactone 6-phosphate <=> 6-Phospho-D-gluconate. Reaction R02035 (T265_12656), as in step 2 of module M00006.
3. 6-Phospho-D-gluconate <=> D-Ribulose 5-phosphate. Reaction R01528 (T265_07435), as in step 3 of module M00006. Alternatively: Reaction R10221 (T265_07435), as in step 3 of module M00006.
4. D-Ribulose 5-phosphate <=> D-Xylulose 5-phosphate. Reaction R01529.
5. From the product of step 3: D-Ribulose 5-phosphate <=> D-Ribose 5-phosphate. D-Ribose 5-phosphate <=> D-Ribulose 5-phosphate (R01056, EC 5.3.1.6). Catalysed by ribose 5-phosphate isomerase A: T265_10690.
6. D-Ribose 5-phosphate + D-Xylulose 5-phosphate <=> Sedoheptulose 7-phosphate + D-Glyceraldehyde 3-phosphate. Sedoheptulose 7-phosphate + D-Glyceraldehyde 3-phosphate <=> D-Ribose 5-phosphate + D-Xylulose 5-phosphate (R01641, EC 2.2.1.1). Catalysed by transketolase: T265_05363.
7. Sedoheptulose 7-phosphate + D-Glyceraldehyde 3-phosphate <=> D-Erythrose 4-phosphate + D-Fructose 6-phosphate (R08575, EC 2.2.1.2). Catalysed by transaldolase: T265_11268.
8. D-Erythrose 4-phosphate + D-Xylulose 5-phosphate <=> D-Fructose 6-phosphate + D-Glyceraldehyde 3-phosphate. D-Fructose 6-phosphate + D-Glyceraldehyde 3-phosphate <=> D-Erythrose 4-phosphate + D-Xylulose 5-phosphate (R01067, EC 2.2.1.1). Catalysed by transketolase: T265_05363.
9. D-Fructose 6-phosphate <=> alpha-D-Glucose 6-phosphate. Reaction R13199 (T265_11949), as in step 2 of module M00001.
10. alpha-D-Glucose 6-phosphate <=> beta-D-Glucose 6-phosphate (R02739, EC 5.3.1.9). Catalysed by glucose-6-phosphate isomerase: T265_11949.

## Leucine degradation, leucine => acetoacetate + acetyl-CoA (module M00036, partly present)
1. L-Leucine <=> 4-Methyl-2-oxopentanoate. L-Leucine + 2-Oxoglutarate <=> 4-Methyl-2-oxopentanoate + L-Glutamate (R01090, EC 2.6.1.42). Catalysed by branched-chain amino acid aminotransferase: T265_04873.
2. 4-Methyl-2-oxopentanoate + Enzyme N6-(lipoyl)lysine => [Dihydrolipoyllysine-residue (2-methylpropanoyl)transferase] S-(3-methylbutanoyl)dihydrolipoyllysine. 4-Methyl-2-oxopentanoate + Thiamin diphosphate <=> 3-Methyl-1-hydroxybutyl-ThPP + CO2 (R07601, EC 1.2.4.4). Catalysed by 2-oxoisovalerate dehydrogenase E1 component subunit alpha: T265_00678, T265_15971; 2-oxoisovalerate dehydrogenase E1 component subunit beta: T265_09496. Then: 3-Methyl-1-hydroxybutyl-ThPP + Enzyme N6-(lipoyl)lysine <=> [Dihydrolipoyllysine-residue (2-methylpropanoyl)transferase] S-(3-methylbutanoyl)dihydrolipoyllysine + Thiamin diphosphate (R07602, EC 1.2.4.4). Catalysed by 2-oxoisovalerate dehydrogenase E1 component subunit alpha: T265_00678, T265_15971; 2-oxoisovalerate dehydrogenase E1 component subunit beta: T265_09496.
3. [Dihydrolipoyllysine-residue (2-methylpropanoyl)transferase] S-(3-methylbutanoyl)dihydrolipoyllysine <=> 3-Methylbutanoyl-CoA + Enzyme N6-(dihydrolipoyl)lysine. Reaction R04097.
4. Enzyme N6-(dihydrolipoyl)lysine <=> Enzyme N6-(lipoyl)lysine. Reaction R07618 (T265_09297), as in step 6 of module M00009.
5. From the product of step 3: 3-Methylbutanoyl-CoA <=> 3-Methylcrotonyl-CoA. 3-Methylbutanoyl-CoA + FAD <=> 3-Methylcrotonyl-CoA + FADH2 (R04095, EC 1.3.8.4). Catalysed by isovaleryl-CoA dehydrogenase: T265_11033.
6. 3-Methylcrotonyl-CoA <=> 3-Methylglutaconyl-CoA. ATP + 3-Methylcrotonyl-CoA + HCO3- <=> ADP + Orthophosphate + 3-Methylglutaconyl-CoA (R04138, EC 6.4.1.4). Catalysed by 3-methylcrotonyl-CoA carboxylase alpha subunit: T265_04862; 3-methylcrotonyl-CoA carboxylase beta subunit: T265_03476.
7. 3-Methylglutaconyl-CoA <=> (S)-3-Hydroxy-3-methylglutaryl-CoA. (S)-3-Hydroxy-3-methylglutaryl-CoA <=> 3-Methylglutaconyl-CoA + H2O (R02085, EC 4.2.1.18). Catalysed by methylglutaconyl-CoA hydratase: T265_00302.
8. (S)-3-Hydroxy-3-methylglutaryl-CoA <=> Acetoacetate. (S)-3-Hydroxy-3-methylglutaryl-CoA <=> Acetyl-CoA + Acetoacetate (R01360, EC 4.1.3.4). Catalysed by hydroxymethylglutaryl-CoA lyase: T265_15085.

## Lysine degradation, lysine => saccharopine => acetoacetyl-CoA (module M00032, partly present)
1. L-Lysine <=> N6-(L-1,3-Dicarboxypropyl)-L-lysine. N6-(L-1,3-Dicarboxypropyl)-L-lysine + NADP+ + H2O <=> L-Lysine + 2-Oxoglutarate + NADPH + H+ (R00716, EC 1.5.1.8). Catalysed by alpha-aminoadipic semialdehyde synthase: T265_08833.
2. N6-(L-1,3-Dicarboxypropyl)-L-lysine <=> L-2-Aminoadipate 6-semialdehyde. N6-(L-1,3-Dicarboxypropyl)-L-lysine + NAD+ + H2O <=> L-Glutamate + L-2-Aminoadipate 6-semialdehyde + NADH + H+ (R02313, EC 1.5.1.9). Catalysed by alpha-aminoadipic semialdehyde synthase: T265_08833.
3. L-2-Aminoadipate 6-semialdehyde <=> L-2-Aminoadipate. Reaction R03102 or R03103.
4. L-2-Aminoadipate <=> 2-Oxoadipate. Reaction R01939.
5. 2-Oxoadipate + Enzyme N6-(lipoyl)lysine => [Dihydrolipoyllysine-residue succinyltransferase] S-glutaryldihydrolipoyllysine. Reaction R01940 or R13166 then R13167.
6. [Dihydrolipoyllysine-residue succinyltransferase] S-glutaryldihydrolipoyllysine => Glutaryl-CoA. Glutaryl-CoA + Enzyme N6-(dihydrolipoyl)lysine <=> CoA + [Dihydrolipoyllysine-residue succinyltransferase] S-glutaryldihydrolipoyllysine (R02571, EC 2.3.1.61). Catalysed by 2-oxoglutarate dehydrogenase E2 component (dihydrolipoamide succinyltransferase): T265_11785.
- Alternative to steps 5-6: 2-Oxoadipate <=> Glutaryl-CoA. 2-Oxoadipate + CoA + NAD+ <=> Glutaryl-CoA + CO2 + NADH + H+ (R01933, EC 1.2.1.-). Catalysed by dihydrolipoyl dehydrogenase: T265_09297; 2-oxoglutarate dehydrogenase E2 component (dihydrolipoamide succinyltransferase): T265_11785.
7. New starting compound: Enzyme N6-(dihydrolipoyl)lysine <=> Enzyme N6-(lipoyl)lysine. Reaction R07618 (T265_09297), as in step 6 of module M00009.
8. From the product of step 6: Glutaryl-CoA <=> Crotonoyl-CoA. Glutaryl-CoA + Electron-transferring flavoprotein <=> Crotonoyl-CoA + Reduced electron-transferring flavoprotein + CO2 (R02488, EC 1.3.8.6). Catalysed by glutaryl-CoA dehydrogenase: T265_10474.
9. Crotonoyl-CoA <=> (S)-3-Hydroxybutanoyl-CoA. Reaction R03026 (T265_07100, T265_08169), as in step 26 of module M00087.
10. (S)-3-Hydroxybutanoyl-CoA <=> Acetoacetyl-CoA. Reaction R01975 (T265_13984), as in step 27 of module M00087.

## Heme biosynthesis, bacteria, glutamyl-tRNA => coproporphyrin III => heme (module M00926, partly present)
1. L-Glutamyl-tRNA(Glu) <=> (S)-4-Amino-5-oxopentanoate. Reaction R04109.
2. (S)-4-Amino-5-oxopentanoate <=> 5-Aminolevulinate. Reaction R02272.
3. 5-Aminolevulinate <=> Porphobilinogen. Reaction R00036 (T265_14007), as in step 2 of module M00868.
4. Porphobilinogen <=> Hydroxymethylbilane. Reaction R00084 (T265_13160), as in step 3 of module M00868.
5. Hydroxymethylbilane <=> Uroporphyrinogen III. Reaction R03165 (T265_12574), as in step 4 of module M00868.
6. Uroporphyrinogen III <=> Coproporphyrinogen III. Reaction R03197 (T265_01839), as in step 5 of module M00868.
7. Coproporphyrinogen III <=> Coproporphyrin III. Coproporphyrinogen III + 3 Oxygen <=> Coproporphyrin III + 3 Hydrogen peroxide (R04178, EC 1.3.3.15). Catalysed by protoporphyrinogen/coproporphyrinogen III oxidase: T265_01565.
8. Coproporphyrin III <=> Fe-coproporphyrin III. Fe-coproporphyrin III + 2 H+ <=> Coproporphyrin III + Fe2+ (R11329, EC 4.99.1.9). Catalysed by protoporphyrin/coproporphyrin ferrochelatase: T265_11985.
9. Fe-coproporphyrin III <=> Heme. Reaction R11522.

## N-glycan biosynthesis, complex type (module M00075, partly present)
1. (GlcNAc)3 (Man)5 (Asn)1 <=> (GlcNAc)3 (Man)3 (Asn)1. G00013 + 2 H2O <=> G00014 + 2 alpha-D-Mannose (R05984, EC 3.2.1.114). Catalysed by alpha-mannosidase II: T265_07096.
2. (GlcNAc)3 (Man)3 (Asn)1 <=> (GlcNAc)4 (Man)3 (Asn)1. UDP-N-acetyl-D-glucosamine + G00014 <=> UDP + G00015 (R05985, EC 2.4.1.143). Catalysed by alpha-1,6-mannosyl-glycoprotein beta-1,2-N-acetylglucosaminyltransferase: T265_13839.
3. (GlcNAc)4 (Man)3 (Asn)1 <=> (GlcNAc)5 (Man)3 (Asn)1. Reaction R05986.
4. From the product of step 2: (GlcNAc)4 (Man)3 (Asn)1 <=> (GlcNAc)5 (Man)3 (Asn)1. Reaction R05987.
5. (GlcNAc)5 (Man)3 (Asn)1 <=> (GlcNAc)6 (Man)3 (Asn)1. UDP-N-acetyl-D-glucosamine + G00020 <=> UDP + G00021 (R05991, EC 2.4.1.155). Catalysed by alpha-1,3(6)-mannosylglycoprotein beta-1,6-N-acetyl-glucosaminyltransferase: T265_04472.
6. (GlcNAc)6 (Man)3 (Asn)1 <=> (GlcNAc)7 (Man)3 (Asn)1. Reaction R05992.
7. From the product of step 2: (GlcNAc)4 (Man)3 (Asn)1 <=> Core fucose. GDP-L-fucose + G00015 <=> GDP + Core fucose (R05988, EC 2.4.1.68). Catalysed by glycoprotein 6-alpha-L-fucosyltransferase: T265_07419.
8. Core fucose <=> (Gal)2 (GlcNAc)4 (LFuc)1 (Man)3 (Asn)1. 2 UDP-D-galactose + Core fucose <=> 2 UDP + G00017 (R05989, EC 2.4.1.38). Catalysed by beta-1,4-galactosyltransferase 2: T265_05578, T265_09073.
9. (Gal)2 (GlcNAc)4 (LFuc)1 (Man)3 (Asn)1 <=> DS 3. Reaction R05990.

## Tetrahydrobiopterin biosynthesis, GTP => BH4 (module M00842, partly present)
1. GTP <=> Formamidopyrimidine nucleoside triphosphate. GTP + H2O <=> Formamidopyrimidine nucleoside triphosphate (R00428, EC 3.5.4.16). Catalysed by GTP cyclohydrolase IA: T265_02493, T265_02495.
2. Formamidopyrimidine nucleoside triphosphate <=> 2,5-Diaminopyrimidine nucleoside triphosphate. Formamidopyrimidine nucleoside triphosphate + H2O <=> 2,5-Diaminopyrimidine nucleoside triphosphate + Formate (R05046, EC 3.5.4.16). Catalysed by GTP cyclohydrolase IA: T265_02493, T265_02495.
3. 2,5-Diaminopyrimidine nucleoside triphosphate <=> 2,5-Diamino-6-(5'-triphosphoryl-3',4'-trihydroxy-2'-oxopentyl)-amino-4-oxopyrimidine (R05048, EC 3.5.4.16). Catalysed by GTP cyclohydrolase IA: T265_02493, T265_02495.
4. 2,5-Diamino-6-(5'-triphosphoryl-3',4'-trihydroxy-2'-oxopentyl)-amino-4-oxopyrimidine <=> 7,8-Dihydroneopterin 3'-triphosphate. 7,8-Dihydroneopterin 3'-triphosphate + H2O <=> 2,5-Diamino-6-(5'-triphosphoryl-3',4'-trihydroxy-2'-oxopentyl)-amino-4-oxopyrimidine (R04639, EC 3.5.4.16). Catalysed by GTP cyclohydrolase IA: T265_02493, T265_02495.
5. 7,8-Dihydroneopterin 3'-triphosphate <=> 6-Pyruvoyltetrahydropterin. 7,8-Dihydroneopterin 3'-triphosphate <=> 6-Pyruvoyltetrahydropterin + Triphosphate (R04286, EC 4.2.3.12). Catalysed by 6-pyruvoyltetrahydropterin/6-carboxytetrahydropterin synthase: T265_12761.
6. 6-Pyruvoyltetrahydropterin <=> Tetrahydrobiopterin. Reaction R08208.

## Pyrimidine deoxyribonucleotide biosynthesis, UDP => dTTP (module M00938, partly present)
1. UDP <=> dUDP. Reaction R02018 (T265_03280, T265_09420), as in step 7 of module M00053.
2. dUDP <=> dUTP. Reaction R02331 (T265_01682, T265_06370, T265_01856, T265_03321), as in step 8 of module M00053.
3. dUTP <=> dUMP. dUTP + H2O <=> dUMP + Diphosphate (R02100, EC 3.6.1.23). Catalysed by dUTP diphosphatase: T265_11652.
4. dUMP <=> dTMP. Reaction R02101 or R06613.
5. dTMP <=> dTDP. ATP + dTMP <=> ADP + dTDP (R02094, EC 2.7.4.9). Catalysed by dTMP kinase: T265_07866, T265_12745.
6. dTDP <=> dTTP. ATP + dTDP <=> ADP + dTTP (R02093, EC 2.7.4.6). Catalysed by nucleoside-diphosphate kinase: T265_01682, T265_06370; adenylate/nucleoside-diphosphate kinase: T265_01856, T265_03321.

## NAD biosynthesis, tryptophan => quinolinate => NAD (module M00912, partly present)
1. L-Tryptophan <=> L-Formylkynurenine. L-Tryptophan + Oxygen <=> L-Formylkynurenine (R00678, EC 1.13.11.52). Catalysed by indoleamine 2,3-dioxygenase: T265_07231.
2. L-Formylkynurenine <=> L-Kynurenine. L-Formylkynurenine + H2O <=> Formate + L-Kynurenine (R01959, EC 3.5.1.9). Catalysed by arylformamidase: T265_14813.
3. L-Kynurenine <=> 3-Hydroxy-L-kynurenine. Reaction R01960.
4. 3-Hydroxy-L-kynurenine <=> 3-Hydroxyanthranilate. 3-Hydroxy-L-kynurenine + H2O <=> 3-Hydroxyanthranilate + L-Alanine (R02668, EC 3.7.1.3). Catalysed by kynureninase: T265_04927.
5. 3-Hydroxyanthranilate <=> 2-Amino-3-carboxymuconate semialdehyde. Reaction R02665.
6. 2-Amino-3-carboxymuconate semialdehyde <=> Quinolinate. Quinolinate + H2O <=> 2-Amino-3-carboxymuconate semialdehyde (R04293). Non-enzymatic.
7. Quinolinate <=> Nicotinate D-ribonucleotide. Reaction R03348.
8. Nicotinate D-ribonucleotide <=> Deamino-NAD+. ATP + Nicotinate D-ribonucleotide <=> Diphosphate + Deamino-NAD+ (R03005, EC 2.7.7.1, 2.7.7.18). Catalysed by nicotinamide mononucleotide adenylyltransferase: T265_01123.
9. Deamino-NAD+ <=> NAD+. ATP + Deamino-NAD+ + L-Glutamine + H2O <=> AMP + Diphosphate + NAD+ + L-Glutamate (R00257, EC 6.3.5.1). Catalysed by NAD+ synthase (glutamine-hydrolysing): T265_00541.

## Catecholamine biosynthesis, tyrosine => dopamine => noradrenaline => adrenaline (module M00042, partly present)
1. L-Tyrosine <=> 3,4-Dihydroxy-L-phenylalanine. L-Tyrosine + Oxygen <=> 3,4-Dihydroxy-L-phenylalanine + H2O (R00731, EC 1.14.18.1). Catalysed by tyrosinase: T265_06081, T265_07191, T265_08937. Alternatively: Tetrahydrobiopterin + L-Tyrosine + Oxygen <=> 3,4-Dihydroxy-L-phenylalanine + Dihydrobiopterin + H2O (R01815, EC 1.14.16.2). Catalysed by tyrosine 3-monooxygenase: T265_08520.
2. 3,4-Dihydroxy-L-phenylalanine <=> Dopamine. 3,4-Dihydroxy-L-phenylalanine <=> Dopamine + CO2 (R02080, EC 4.1.1.28). Catalysed by aromatic-L-amino-acid/L-tryptophan decarboxylase: T265_00374, T265_03298, T265_10507, T265_12524.
3. Dopamine <=> L-Noradrenaline. Dopamine + 2 Ascorbate + Oxygen <=> L-Noradrenaline + 2 Monodehydroascorbate + H2O (R02535, EC 1.14.17.1). Catalysed by dopamine beta-monooxygenase: T265_00912.
4. L-Noradrenaline <=> L-Adrenaline. Reaction R02533.

## Malonate semialdehyde pathway, propanoyl-CoA => acetyl-CoA (module M00013, partly present)
1. Propanoyl-CoA <=> Propenoyl-CoA. Propanoyl-CoA + Oxygen <=> Propenoyl-CoA + Hydrogen peroxide (R12356, EC 1.3.3.6). Catalysed by acyl-CoA oxidase: T265_03586.
2. Propenoyl-CoA <=> 3-Hydroxypropionyl-CoA. 3-Hydroxypropionyl-CoA <=> Propenoyl-CoA + H2O (R03045, EC 4.2.1.17). Catalysed by enoyl-CoA hydratase: T265_07100; enoyl-CoA hydratase / long-chain 3-hydroxyacyl-CoA dehydrogenase: T265_08169.
3. 3-Hydroxypropionyl-CoA <=> 3-Hydroxypropanoate. Reaction R03158.
4. 3-Hydroxypropanoate <=> 3-Oxopropanoate. Reaction R01608.
5. 3-Oxopropanoate <=> Acetyl-CoA. 3-Oxopropanoate + CoA + NAD+ <=> Acetyl-CoA + CO2 + NADH + H+ (R00705, EC 1.2.1.18, 1.2.1.27). Catalysed by malonate-semialdehyde dehydrogenase (acetylating) / methylmalonate-semialdehyde dehydrogenase: T265_05499. Alternatively: 3-Oxopropanoate + CoA + NADP+ <=> Acetyl-CoA + CO2 + NADPH + H+ (R00706, EC 1.2.1.18). Catalysed by malonate-semialdehyde dehydrogenase (acetylating) / methylmalonate-semialdehyde dehydrogenase: T265_05499.

## Adenine ribonucleotide degradation, AMP => Urate (module M00958, partly present)
1. AMP <=> IMP. AMP + H2O <=> IMP + Ammonia (R00181, EC 3.5.4.6). Catalysed by AMP deaminase: T265_02657, T265_14540.
2. IMP <=> Inosine. IMP + H2O <=> Inosine + Orthophosphate (R01126, EC 3.1.3.5). Catalysed by 5'-nucleotidase: T265_09594, T265_12100, T265_12547, T265_12878.
3. From the substrate of step 1: AMP <=> Adenosine. AMP + H2O <=> Adenosine + Orthophosphate (R00183, EC 3.1.3.5). Catalysed by 5'-nucleotidase: T265_09594, T265_12100, T265_12547, T265_12878.
4. Adenosine <=> Inosine. Reaction R01560.
5. Inosine <=> Hypoxanthine. Inosine + Orthophosphate <=> Hypoxanthine + alpha-D-Ribose 1-phosphate (R01863, EC 2.4.2.1). Catalysed by purine-nucleoside phosphorylase: T265_15960.
6. Hypoxanthine <=> Xanthine. Reaction R01768 or R01769.
7. Xanthine <=> Urate. Reaction R02103 or R02107.

## Inositol phosphate metabolism, Ins(1,3,4,5)P4 => Ins(1,3,4)P3 => myo-inositol (module M00131, partly present)
1. 1D-myo-Inositol 1,3,4,5-tetrakisphosphate <=> 1D-myo-Inositol 1,3,4-trisphosphate. 1D-myo-Inositol 1,3,4,5-tetrakisphosphate + H2O <=> 1D-myo-Inositol 1,3,4-trisphosphate + Orthophosphate (R03430, EC 3.1.3.56). Catalysed by inositol polyphosphate 5-phosphatase INPP5A: T265_14953.
2. 1D-myo-Inositol 1,3,4-trisphosphate <=> D-myo-Inositol 3,4-bisphosphate. 1D-myo-Inositol 1,3,4-trisphosphate + H2O <=> D-myo-Inositol 3,4-bisphosphate + Orthophosphate (R03427, EC 3.1.3.57). Catalysed by inositol polyphosphate 1-phosphatase: T265_04718.
3. D-myo-Inositol 3,4-bisphosphate <=> 1D-myo-Inositol 3-phosphate. Reaction R04372.
4. 1D-myo-Inositol 3-phosphate <=> myo-Inositol. 1D-myo-Inositol 3-phosphate + H2O <=> myo-Inositol + Orthophosphate (R01187, EC 3.1.3.25). Catalysed by myo-inositol-1(or 4)-monophosphatase: T265_13808.

## Glycosaminoglycan biosynthesis, linkage tetrasaccharide (module M00057, partly present)
1. [Protein]-L-serine <=> (Xyl)1 (Ser)1. UDP-D-xylose + [Protein]-L-serine <=> UDP + G00154 (R05925, EC 2.4.2.26). Catalysed by protein xylosyltransferase: T265_01011.
2. (Xyl)1 (Ser)1 <=> (Gal)1 (Xyl)1 (Ser)1. UDP-D-galactose + G00154 <=> UDP + G00155 (R05926, EC 2.4.1.133). Catalysed by xylosylprotein 4-beta-galactosyltransferase: T265_14975.
3. (Gal)1 (Xyl)1 (Ser)1 <=> (Gal)2 (Xyl)1 (Ser)1. Reaction R05927.
4. (Gal)2 (Xyl)1 (Ser)1 <=> (Gal)2 (GlcA)1 (Xyl)1 (Ser)1. UDP-D-glucuronate + G00156 <=> UDP + G00157 (R05928, EC 2.4.1.135). Catalysed by galactosylgalactosylxylosylprotein 3-beta-glucuronosyltransferase 3: T265_10612.

## Glycosaminoglycan biosynthesis, heparan sulfate backbone (module M00059, partly present)
1. (Gal)2 (GlcA)1 (Xyl)1 (Ser)1 <=> (Gal)2 (GlcA)1 (GlcNAc)1 (Xyl)1 (Ser)1. UDP-N-acetyl-D-glucosamine + G00157 <=> UDP + G00162 (R05930, EC 2.4.1.223). Catalysed by alpha-1,4-N-acetylglucosaminyltransferase EXTL3: T265_06473, T265_07036.
